One subsystem of Gut microbiome atlas model msp_0229, a genome-scale metabolic model of Prevotella sp. 885 (metagenomic species pangenome msp_0229): 11 reactions.
The model file names no subsystems; reactions are grouped by the subsystem or pathway that their identifiers have in BiGG, VMH, KEGG or MetaCyc, so a group may be only a fragment of its pathway.

1. ATP:pyruvate,orthophosphate phosphotransferase, EC 2.7.9.1
   PPi + AMP + Phosphoenolpyruvate => ATP + Phosphate + Pyruvate + H+  (cytosol)

2. Acetyl-CoA:formate C-acetyltransferase, EC 2.3.1.54
   CoA + Pyruvate => Acetyl-CoA + Formate  (cytosol)

3. (S)-Malate:NADP+ oxidoreductase(oxaloacetate-decarboxylating), EC 1.1.1.38, 1.1.1.39, 1.1.1.40, 4.1.1.3
   NAD + L-Malate <=> NADH + CO2 + Pyruvate  (cytosol)

4. (S)-Malate:NADP+ oxidoreductase(oxaloacetate-decarboxylating), EC 1.1.1.38, 1.1.1.39, 1.1.1.40, 4.1.1.3
   NADP + L-Malate <=> NADPH + CO2 + Pyruvate  (cytosol)

5. Oxaloacetate carboxy-lyase, EC 4.1.1.3
   Oxaloacetate + H+ => CO2 + Pyruvate  (cytosol)

6. Acetyl adenylate:CoA ligase (AMP-forming), EC 6.2.1.1
   CoA + Acetyl adenylate => AMP + Acetyl-CoA  (cytosol)

7. Acetate:CoA ligase (AMP-forming), EC 6.2.1.1
   PPi + Acetyl adenylate => ATP + Acetate + H+  (cytosol)

8. Acetyl phosphate phosphohydrolase, EC 3.6.1.7
   H2O + Acetylphosphate => Phosphate + Acetate + 2 H+  (cytosol)

9. S-(2-Hydroxyacyl)glutathione hydrolase, EC 3.1.2.6
   H2O + (R)-S-Lactoylglutathione => GSH + H+ + D-Lactate  (cytosol)

10. NTP:pyruvate O2-phosphotransferase, EC 2.7.1.40
   Phosphoenolpyruvate + NDP => Pyruvate + NTP  (cytosol)

11. (R)-S-Lactoylglutathione methylglyoxal-lyase (isomerizing), EC 4.4.1.5
   (R)-S-Lactoylglutathione => GSH + 2-Oxopropanal  (cytosol)

Subsystem: Pyruvate metabolism